One subsystem of KBase model GCF_000317675.1, a genome-scale metabolic model of Cyanobacterium aponinum PCC 10605: 5 reactions and 3 genes.
The model file names no subsystems; reactions are grouped by the subsystem or pathway that their identifiers have in BiGG, VMH, KEGG or MetaCyc, so a group may be only a fragment of its pathway.

1. propanoyl-CoA:formate C-propanoyltransferase, EC 2.3.1.-, 2.3.1.54
   CoA + 2-Oxobutyrate <=> Formate + Propionyl-CoA  (cytosol)
   Genes: CYAN10605_RS09440

2. Propanoate:CoA ligase (ADP-forming), EC 6.2.1.13
   ATP + CoA + Propionate <=> ADP + Phosphate + Propionyl-CoA  (cytosol)
   Genes: CYAN10605_RS08015

3. ATP:propanoate adenylyltransferase, EC 6.2.1.1, 6.2.1.17
   PPi + Propionyladenylate => ATP + Propionate  (cytosol)
   Genes: CYAN10605_RS08015

4. ATP:propanoate phosphotransferase, EC 2.7.2.1, 2.7.2.15
   ATP + Propionate <=> ADP + Propionyl phosphate  (cytosol)
   Genes: CYAN10605_RS08500

5. Propionyladenylate:CoA propionyltransferase, EC 6.2.1.1, 6.2.1.17
   CoA + Propionyladenylate => AMP + H+ + Propionyl-CoA  (cytosol)
   Genes: CYAN10605_RS08015

Genes: CYAN10605_RS09440, CYAN10605_RS08015, CYAN10605_RS08500

Subsystem: Propanoate metabolism